Methylglyoxal bypass in an organism or community that the file does not name
Subsystem of A. niger genome-scale model (opencobra/cobratoolbox), a genome-scale metabolic model of an organism or community that the file does not name. It holds 7 reactions.

1. Methylglyoxal synthase or non-enzymatic (68), EC 4.2.3.3
   Glycerone phosphate => Methylglyoxal + Orthophosphate  (cytoplasm)

2. D-Lactaldehyde dehydrogenase (Methylglyoxal reductase) (MGR I) (70), EC 1.1.1.78
   Methylglyoxal + NADPH <=> D-Lactaldehyde + NADP(+)  (cytoplasm)

3. Lactaldehyde dehydrogenase (71), EC 1.2.1.22
   H2O + D-Lactaldehyde + NAD(+) => D-Lactate + NADH  (cytoplasm)

4. D-lactate dehydrogenase (72), EC 1.1.1.28
   D-Lactate + NAD(+) <=> NADH + Pyruvate  (cytoplasm)

5. Lactoylglutathione lyase (glyoxylase I) (73), EC 4.4.1.5
   Methylglyoxal + Glutathione <=> S-D-Lactoylglutathione  (cytoplasm)

6. Hydroxyacylglutathione hydrolase (glyoxylase II) (74), EC 3.1.2.6
   H2O + S-D-Lactoylglutathione => D-Lactate + Glutathione  (cytoplasm)

7. chemical reaction (69)
   D-Glyceraldehyde 3-phosphate => Methylglyoxal + Orthophosphate  (cytoplasm)